Pathway: Glycine, serine and threonine metabolism - Chlamydia trachomatis L2b/UCH-2
KEGG pathway ctru00260
Organism: Chlamydia trachomatis L2b/UCH-2 (Prokaryotes > Bacteria > Chlamydiota > Chlamydia)
Genes are placed on KEGG's reference pathway by orthology. The organism may not use every step.
Class: Metabolism > Amino acid metabolism

Serine is derived from 3-phospho-D-glycerate, an intermediate of glycolysis, and glycine is derived from serine. Threonine is an essential amino acid, which animals cannot synthesize. In bacteria and plants, threonine is derived from aspartate.

Reactions:
L-Aspartate => 4-Phospho-L-aspartate. ATP + L-Aspartate <=> ADP + 4-Phospho-L-aspartate (R00480, EC 2.7.2.4). Catalysed by aspartate kinase: L2BUCH2_00375.
4-Phospho-L-aspartate => L-Aspartate 4-semialdehyde. L-Aspartate 4-semialdehyde + Orthophosphate + NADP+ <=> 4-Phospho-L-aspartate + NADPH + H+ (R02291, EC 1.2.1.11). Catalysed by aspartate-semialdehyde dehydrogenase: L2BUCH2_00376.
Glycine <=> L-Serine. 5,10-Methylenetetrahydrofolate + Glycine + H2O <=> Tetrahydrofolate + L-Serine (R00945, EC 2.1.2.1). Catalysed by glycine hydroxymethyltransferase: L2BUCH2_00450.
Dihydrolipoylprotein => Lipoylprotein. Dihydrolipoylprotein + NAD+ <=> Lipoylprotein + NADH + H+ (R03815, EC 1.8.1.4). Catalysed by dihydrolipoyl dehydrogenase: L2BUCH2_00584.
L-Serine => Phosphatidylserine. CDP-diacylglycerol + L-Serine <=> CMP + Phosphatidylserine (R01800, EC 2.7.8.8). Catalysed by CDP-diacylglycerol---serine O-phosphatidyltransferase: L2BUCH2_00879.
L-Serine => L-Tryptophan. L-Serine + Indoleglycerol phosphate <=> L-Tryptophan + D-Glyceraldehyde 3-phosphate + H2O (R02722, EC 4.2.1.20). Catalysed by tryptophan synthase alpha chain: L2BUCH2_00171; tryptophan synthase beta chain: L2BUCH2_00170.
2-Phospho-D-glycerate <=> 3-Phospho-D-glycerate (R01518, EC 5.4.2.11). Catalysed by 2,3-bisphosphoglycerate-dependent phosphoglycerate mutase: L2BUCH2_00762.

Other genes on the map:
L2BUCH2_00287: glycine cleavage system protein H [K02437]
